Riboflavin metabolism - Klebsiella michiganensis HKOPL1
KEGG pathway koy00740
Organism: Klebsiella michiganensis HKOPL1 (Prokaryotes > Bacteria > Enterobacteria > Klebsiella)
The steps and any description are KEGG's general ones. This genome's genes are matched to them by orthology.
Class: Metabolism > Metabolism of cofactors and vitamins

[Riboflavin biosynthesis, plants and bacteria, GTP => riboflavin/FMN/FAD (module M00125, complete in this genome)]
1) GTP => 2,5-Diamino-6-(5-phospho-D-ribosylamino)pyrimidin-4(3H)-one. GTP + 4 H2O <=> Formate + 2,5-Diamino-6-(5-phospho-D-ribosylamino)pyrimidin-4(3H)-one + 2 Orthophosphate (R00425, EC 3.5.4.25). Catalysed by GTP cyclohydrolase II: ribA (J415_19200).
2) 2,5-Diamino-6-(5-phospho-D-ribosylamino)pyrimidin-4(3H)-one => 5-Amino-6-(5'-phosphoribosylamino)uracil. 2,5-Diamino-6-(5-phospho-D-ribosylamino)pyrimidin-4(3H)-one + H2O <=> 5-Amino-6-(5'-phosphoribosylamino)uracil + Ammonia (R03459, EC 3.5.4.26). Catalysed by diaminohydroxyphosphoribosylaminopyrimidine deaminase / 5-amino-6-(5-phosphoribosylamino)uracil reductase: ribD (J415_25010).
3) 5-Amino-6-(5'-phosphoribosylamino)uracil => 5-Amino-6-(5'-phospho-D-ribitylamino)uracil. 5-Amino-6-(5'-phospho-D-ribitylamino)uracil + NADP+ <=> 5-Amino-6-(5'-phosphoribosylamino)uracil + NADPH + H+ (R03458, EC 1.1.1.193). Catalysed by diaminohydroxyphosphoribosylaminopyrimidine deaminase / 5-amino-6-(5-phosphoribosylamino)uracil reductase: ribD.
4) 5-Amino-6-(5'-phospho-D-ribitylamino)uracil => 5-Amino-6-(1-D-ribitylamino)uracil. 5-Amino-6-(5'-phospho-D-ribitylamino)uracil + H2O <=> 5-Amino-6-(1-D-ribitylamino)uracil + Orthophosphate (R07280, EC 3.1.3.104). Catalysed by FMN hydrolase / 5-amino-6-(5-phospho-D-ribitylamino)uracil phosphatase: J415_21995; FMN hydrolase / 5-amino-6-(5-phospho-D-ribitylamino)uracil phosphatase: J415_02065.
5) New starting compound: D-Ribulose 5-phosphate => L-3,4-Dihydroxybutan-2-one 4-phosphate. D-Ribulose 5-phosphate <=> L-3,4-Dihydroxybutan-2-one 4-phosphate + Formate (R07281, EC 4.1.99.12). Catalysed by 3,4-dihydroxy 2-butanone 4-phosphate synthase: ribB (J415_06740).
6) 5-Amino-6-(1-D-ribitylamino)uracil + L-3,4-Dihydroxybutan-2-one 4-phosphate => 6,7-Dimethyl-8-(D-ribityl)lumazine. 5-Amino-6-(1-D-ribitylamino)uracil + L-3,4-Dihydroxybutan-2-one 4-phosphate <=> 6,7-Dimethyl-8-(D-ribityl)lumazine + 2 H2O + Orthophosphate (R04457, EC 2.5.1.78). Catalysed by 6,7-dimethyl-8-ribityllumazine synthase: J415_25005.
7) 6,7-Dimethyl-8-(D-ribityl)lumazine => Riboflavin. 2 6,7-Dimethyl-8-(D-ribityl)lumazine <=> Riboflavin + 5-Amino-6-(1-D-ribitylamino)uracil (R00066, EC 2.5.1.9). Catalysed by riboflavin synthase: J415_15420.
8) Riboflavin => FMN. ATP + Riboflavin <=> ADP + FMN (R00549, EC 2.7.1.26). Catalysed by riboflavin kinase / FMN adenylyltransferase: J415_27195.
9) FMN => FAD. ATP + FMN <=> Diphosphate + FAD (R00161, EC 2.7.7.2). Catalysed by riboflavin kinase / FMN adenylyltransferase: J415_27195.

[Further reactions]
FMN => Riboflavin. FMN + H2O <=> Riboflavin + Orthophosphate (R00548, EC 3.1.3.102, 3.1.3.2). Catalysed by 4-phytase / acid phosphatase: J415_23510; acid phosphatase (class B): aphA (J415_01430); acid phosphatase (class A): J415_19565; FMN hydrolase / 5-amino-6-(5-phospho-D-ribitylamino)uracil phosphatase: J415_21995; FMN hydrolase / 5-amino-6-(5-phospho-D-ribitylamino)uracil phosphatase: J415_02065.
Riboflavin => Reduced riboflavin. Reduced riboflavin + NADP+ <=> Riboflavin + NADPH + H+ (R05707, EC 1.5.1.41). Catalysed by NAD(P)H-flavin reductase: fre (J415_01925).
FMN => Reduced FMN. Reduced FMN + NAD+ <=> FMN + NADH + H+ (R05705, EC 1.5.1.36, 1.5.1.41). Catalysed by flavin reductase (NADH): hpaC (J415_27725); NAD(P)H-flavin reductase: fre.
Dimethylallyl phosphate + Reduced FMN => Prenylated FMNH2. Dimethylallyl phosphate + Reduced FMN <=> Prenylated FMNH2 + Orthophosphate (R11225, EC 2.5.1.129). Catalysed by flavin prenyltransferase: J415_07435, J415_08700, J415_11080.
FMN => Reduced FMN. Reduced FMN + NADP+ <=> FMN + NADPH + H+ (R05706, EC 1.5.1.38). Catalysed by FMN reductase: J415_21455.
Riboflavin => Reduced riboflavin. Reduced riboflavin + NAD+ <=> Riboflavin + NADH + H+ (R09750, EC 1.5.1.36, 1.5.1.41). Catalysed by flavin reductase (NADH): hpaC; NAD(P)H-flavin reductase: fre.
FAD => FADH2. FADH2 + NAD+ <=> FAD + NADH + H+ (R09748, EC 1.5.1.36). Catalysed by flavin reductase (NADH): hpaC.
Dimethylallyl diphosphate => Dimethylallyl phosphate. Dimethylallyl diphosphate + H2O <=> Dimethylallyl phosphate + Orthophosphate (R12896, EC 3.6.1.-). Catalysed by ADP-ribose diphosphatase: nudF (J415_06790); phosphatase NudJ: J415_19990.
Prenol => Dimethylallyl phosphate. Prenol + ATP <=> Dimethylallyl phosphate + ADP (R12897, EC 2.7.1.-). Catalysed by hydroxyethylthiazole kinase: J415_12065.

[Modules complete in this genome]
Riboflavin biosynthesis, plants and bacteria, GTP => riboflavin/FMN/FAD (M00125)
